One subsystem of SRR9206389.asm1 (Gibbons-Lab/2021_microbiome_course_data), a genome-scale metabolic model of an organism or community that the file does not name: 6 reactions and 1 gene.
The model file names no subsystems; reactions are grouped by the subsystem or pathway that their identifiers have in BiGG, VMH, KEGG or MetaCyc, so a group may be only a fragment of its pathway.

1. Betaine-aldehyde dehydrogenase, EC 1.2.1.8
   Betaine aldehyde + H2O + Nicotinamide adenine dinucleotide phosphate => Glycine betaine + 2 H+ + Nicotinamide adenine dinucleotide phosphate - reduced  (cytosol)

2. CHOLINE-SULFATASE-RXN, EC 3.1.6.6
   Choline sulfate + H2O => Choline + H+ + Sulfate  (cytosol)
   Genes: k141_55_26

3. Carnitine 3 dehydrogenase
   L-Carnitine + Nicotinamide adenine dinucleotide => 3 dehydrocarnitine + H+ + Nicotinamide adenine dinucleotide - reduced  (cytosol)

4. 3 oxoacid CoA transferase  Succinyl CoA dehydrocarnitine
   3 dehydrocarnitine + Succinyl-CoA => 3 dehydrocarnitine coenzyme A + Succinate  (cytosol)

5. Glycine betaine CoA C acetyltransferase
   Coenzyme A + 3 dehydrocarnitine coenzyme A <=> Acetyl-CoA + Glycine betaine coenzyme A  (cytosol)

6. Glycine betaine CoA thioesterase
   Glycine betaine coenzyme A + H2O => Coenzyme A + Glycine betaine + H+  (cytosol)

Subsystem: Alternate Carbon and Nitrogen source, Amines and Polyamines Metabolism